SRR9222316.asm1 (Gibbons-Lab/2021_microbiome_course_data): ATP-driven transport
Organism: an organism or community that the file does not name
12 reactions and 18 genes.
The model file names no subsystems; reactions are grouped by the subsystem or pathway that their identifiers have in BiGG, VMH, KEGG or MetaCyc, so a group may be only a fragment of its pathway.

1. L-arginine transport via ABC system, EC 3.6.3.21
   L-Arginine [extracellular space] + ATP [cytosol] + H2O [cytosol] -> ADP [cytosol] + L-Arginine [cytosol] + H+ [cytosol] + Phosphate [cytosol]
   Genes: k141_65_68 or k141_71_10 or k141_71_9 or k141_76_81 or k141_76_82 or (k141_57_32 and k141_67_126 and k141_76_83) or (k141_67_132 and k141_71_10 and k141_71_9)
   Rhea 29879, 29880; MetaNetX MNXR95952

2. L-asparagine transport via ABC system
   L-Asparagine [extracellular space] + ATP [cytosol] + H2O [cytosol] -> ADP [cytosol] + L-Asparagine [cytosol] + H+ [cytosol] + Phosphate [cytosol]
   Genes: k141_65_68 or k141_71_10 or k141_71_9 or k141_76_81 or k141_76_82
   MetaNetX MNXR96065

3. Glycine transport via ABC system
   ATP [cytosol] + Glycine [extracellular space] + H2O [cytosol] -> ADP [cytosol] + Glycine [cytosol] + H+ [cytosol] + Phosphate [cytosol]
   Genes: k141_65_68 or k141_71_10 or k141_71_9 or k141_76_81 or k141_76_82
   MetaNetX MNXR100367

4. L-lysine transport via ABC system, EC 3.6.3.21
   ATP [cytosol] + H2O [cytosol] + L-Lysine [extracellular space] -> ADP [cytosol] + H+ [cytosol] + L-Lysine [cytosol] + Phosphate [cytosol]
   Genes: k141_26_18 or k141_65_68 or k141_71_10 or k141_71_9 or k141_76_81 or k141_76_82
   Rhea 29887, 29888; MetaNetX MNXR101265

5. NAabc
   ATP [cytosol] + H2O [cytosol] + Sodium [extracellular space] -> ADP [cytosol] + H+ [cytosol] + Sodium [cytosol] + Phosphate [cytosol]
   Genes: k141_25_15 or k141_26_39

6. NO3abc
   ATP [cytosol] + H2O [cytosol] + Nitrate [extracellular space] -> ADP [cytosol] + H+ [cytosol] + Nitrate [cytosol] + Phosphate [cytosol]
   Genes: k141_57_63

7. PHEabc
   ATP [cytosol] + H2O [cytosol] + L-Phenylalanine [extracellular space] -> ADP [cytosol] + H+ [cytosol] + L-Phenylalanine [cytosol] + Phosphate [cytosol]
   Genes: k141_65_68 or k141_71_10 or k141_71_9 or k141_76_81 or k141_76_82

8. Raffinose transport via ABC system (import)
   ATP [cytosol] + H2O [cytosol] + Raffinose [extracellular space] -> ADP [cytosol] + H+ [cytosol] + Phosphate [cytosol] + Raffinose [cytosol]
   Genes: k141_76_201
   MetaNetX MNXR103417

9. L-serine transport via ABC system
   ATP [cytosol] + H2O [cytosol] + L-Serine [extracellular space] -> ADP [cytosol] + H+ [cytosol] + Phosphate [cytosol] + L-Serine [cytosol]
   Genes: k141_65_68 or k141_71_10 or k141_71_9 or k141_76_81 or k141_76_82
   MetaNetX MNXR104351

10. L-threonine transport via ABC system
   ATP [cytosol] + H2O [cytosol] + L-Threonine [extracellular space] -> ADP [cytosol] + H+ [cytosol] + Phosphate [cytosol] + L-Threonine [cytosol]
   Genes: k141_65_68 or k141_71_10 or k141_71_9 or k141_76_81 or k141_76_82 or (k141_57_206 and k141_57_207 and k141_57_208 and k141_57_209)
   MetaNetX MNXR104849

11. TRPabc
   ATP [cytosol] + H2O [cytosol] + L-Tryptophan [extracellular space] -> ADP [cytosol] + H+ [cytosol] + Phosphate [cytosol] + L-Tryptophan [cytosol]
   Genes: k141_65_68 or k141_71_10 or k141_71_9 or k141_76_81 or k141_76_82

12. TYRabc
   ATP [cytosol] + H2O [cytosol] + L-Tyrosine [extracellular space] -> ADP [cytosol] + H+ [cytosol] + Phosphate [cytosol] + L-Tyrosine [cytosol]
   Genes: k141_65_68 or k141_71_10 or k141_71_9 or k141_76_81 or k141_76_82

Genes: k141_65_68, k141_71_10, k141_71_9, k141_76_81, k141_76_82, k141_57_32, k141_67_126, k141_76_83, k141_67_132, k141_26_18, k141_25_15, k141_26_39, k141_57_63, k141_76_201, k141_57_206, k141_57_207, k141_57_208, k141_57_209